# Purine metabolism - Vogesella sp. LIG4
KEGG pathway vol00230
Organism: Vogesella sp. LIG4
Genes are placed on KEGG's reference pathway by orthology. The organism may not use every step.
Only part of this genome's gene assignments is listed here.
Class: Metabolism > Nucleotide metabolism

Reactions:
* 1-(5'-Phosphoribosyl)-5-amino-4-imidazolecarboxamide <=> 5-Amino-4-imidazolecarboxyamide. 1-(5'-Phosphoribosyl)-5-amino-4-imidazolecarboxamide + Diphosphate <=> 5-Amino-4-imidazolecarboxyamide + 5-Phospho-alpha-D-ribose 1-diphosphate (R04378, EC 2.4.2.7). Catalysed by adenine phosphoribosyltransferase: PSELUDRAFT_1778.
* AMP <=> Adenine. AMP + Diphosphate <=> Adenine + 5-Phospho-alpha-D-ribose 1-diphosphate (R00190, EC 2.4.2.7). Catalysed by adenine phosphoribosyltransferase: PSELUDRAFT_1778.
